One subsystem of AGORA2 Staphylococcus epidermidis NIHLM031, a genome-scale metabolic model of Staphylococcus epidermidis NIHLM031, version 2.01: 10 reactions and 10 genes.

- 2-trans,6-trans,10-trans-geranylgeranyl diphosphate(3-) + Isopentenyl diphosphate → all-trans-Pentaprenyl diphosphate + Diphosphate in the cytosol. geranylgeranyltranstransferase (EC 2.5.1.81), encoded by HMPREF9980_RS08000 or HMPREF9980_RS07990. MetaNetX MNXR71442.
- Isopentenyl diphosphate + all-trans-Pentaprenyl diphosphate → all-trans-Hexaprenyl diphosphate + Diphosphate in the cytosol. trans-pentaprenyltranstransferase (EC 2.5.1.90), encoded by HMPREF9980_RS08000 or HMPREF9980_RS07990. MetaNetX MNXR74519.
- all-trans-Hexaprenyl diphosphate + Isopentenyl diphosphate → all-trans-Heptaprenyl diphosphate + Diphosphate in the cytosol. trans-hexaprenyltranstransferase (EC 2.5.1.30), encoded by HMPREF9980_RS08000 and HMPREF9980_RS07990. MetaNetX MNXR69238.
- all-trans-Heptaprenyl diphosphate + Isopentenyl diphosphate → all-trans-Octaprenyl diphosphate + Diphosphate in the cytosol. all-trans-Heptaprenyltransferase (EC 2.5.1.90), no gene assigned. MetaNetX MNXR74518.
- Dimethylallyl diphosphate + Leachianone G ⇌ Diphosphate + Sophoraflavanone G in the cytosol. dimethylallyl-diphosphate:leachianone-G 2-dimethylallyltransferase, encoded by HMPREF9980_RS09620.
- 2-C-methyl-D-erythritol 4-phosphate + CTP + H+ → 4-(cytidine 5-diphospho)-2-C-methyl-D-erythritol + Diphosphate in the cytosol. 2-C-methyl-D-erythritol 4-phosphate cytidylyltransferase (EC 2.7.7.60), encoded by WP_002486820.1 or HMPREF9980_RS00870. MetaNetX MNXR69431.
- 4-(cytidine 5-diphospho)-2-C-methyl-D-erythritol + ATP → 2-phospho-4-(cytidine 5-diphospho)-2-C-methyl-D-erythritol + ADP + H+ in the cytosol. 4-(cytidine 5-diphospho)-2-C-methyl-D-erythritol kinase (EC 2.7.1.148), encoded by HMPREF9980_RS00580. MetaNetX MNXR1102.
- Dimethylallyl diphosphate + Naringenin ⇌ Flavaprenin + Diphosphate in the cytosol. dimethylallyl-diphosphate:naringenin 8-dimethylallyltransferase, encoded by WP_002446131.1 or HMPREF9980_RS10750.
- H2O + O2 + Prenyl-L-cysteine → L-cysteine + Hydrogen peroxide + Prenal in the cytosol. S-prenyl-L-cysteine:oxygen oxidoreductase, encoded by WP_002500937.1 or WP_002457665.1.
- Farnesyl diphosphate + 4 Isopentenyl diphosphate → all-trans-Heptaprenyl diphosphate + 4 Diphosphate in the cytosol. prenyl transferase (EC 2.5.1.30), no gene assigned.

Subsystem: Terpenoid backbone biosynthesis